Triacylglycerol Degradation TG(22:0/18:3(9Z,12Z,15Z)/18:2(9Z,12Z)) (SMP0013983, PW014847)

Organism: Arabidopsis thaliana
Category: Metabolic

Summary
In higher plants, the primary seed storage reserve is triacylglycerol rather than carbohydrates. Thus, triacylglycerol degradation is an important pathway from which plants obtain energy for growth. First, triacylglycerol lipase, an enzyme localized to the oil body (storage vacuole) membrane, catalyzes the conversion of a triglyceride into a 1,2-diglyceride. Second, the predicted enzyme diglyceride lipase (coloured orange in the image) is theorized to catalyze the conversion of a 1,2-diglyceride iinto a 2-acylglycerol. Third, a 2-acylglycerol is spontaneously converted into a 1-monoglyceride. Fourth, acylhydrolase catalyzes the conversion of a 1-monoglyceride into glycerol. Fifth, glycerol kinase catalyzes the conversion of glycerol into glycerol 3-phosphate. Sixth, glycerol-3-phosphate dehydrogenase (coloured dark green in the image), localized to the mitochondrial inner membrane, catalyzes the conversion of glycerol 3-phosphate into glycerone phosphate.

Reactions
1. TG(22:0/18:3(9Z,12Z,15Z)/18:2(9Z,12Z)) + Water => Linoleic acid + Hydrogen Ion + DG(22:0/18:3(9Z,12Z,15Z)/0:0); catalysed by triacylglycerol lipase (SDP1); EC 3.1.1.3
2. Water + DG(22:0/18:3(9Z,12Z,15Z)/0:0) => MG(0:0/18:3(9Z,12Z,15Z)/0:0) + Hydrogen Ion + Behenic acid; catalysed by diglyceride lipase (?); EC 3.1.1.34/3.1.1.79
3. MG(0:0/18:3(9Z,12Z,15Z)/0:0) => MG(18:3(9Z,12Z,15Z)/0:0/0:0); spontaneous
4. Water + MG(18:3(9Z,12Z,15Z)/0:0/0:0) => Glycerol + Alpha-Linolenic acid + Hydrogen Ion; catalysed by acylhydrolase (DSEL); EC 3.1.1.23
5. Glycerol + Adenosine triphosphate <=> Adenosine diphosphate + Hydrogen Ion + Glycerol 3-phosphate; catalysed by glycerol kinase (NHO1); EC 2.7.1.30
6. Transport: Glycerol 3-phosphate [Cytosol] => Glycerol 3-phosphate [Mitochondrial Inner Membrane]; transporter: glycerol 3-phosphate transporter (?)
7. Glycerol 3-phosphate + an electron-transfer quinone => Glycerone phosphate + electron-transfer quinol; catalysed by glycerol-3-phosphate dehydrogenase (SDP6); EC 1.1.5.3

Linked pathways
diacylglycerol and triacylglycerol biosynthesis via TG(22:0/18:3(9Z,12Z,15Z)/18:2(9Z,12Z))

Proteins
glycerol kinase (NHO1, Q9M8L4); acylhydrolase (DSEL, O49523); glycerol 3-phosphate transporter (?, Z0Z000); glycerol-3-phosphate dehydrogenase (SDP6, Q9SS48); diglyceride lipase (?, Z0Z000); triacylglycerol lipase (SDP1, Q9LZA6)

Metabolites
Adenosine diphosphate; Adenosine triphosphate; Alpha-Linolenic acid; Behenic acid; DG(22:0/18:3(9Z,12Z,15Z)/0:0); Glycerol; Glycerol 3-phosphate; Glycerone phosphate; Hydrogen Ion; Linoleic acid; MG(0:0/18:3(9Z,12Z,15Z)/0:0); MG(18:3(9Z,12Z,15Z)/0:0/0:0); TG(22:0/18:3(9Z,12Z,15Z)/18:2(9Z,12Z)); Water; an electron-transfer quinone; electron-transfer quinol

References
PMID 22303259, PMID 21477884, PMID 14756771, PMID 12586344